One subsystem of Gut microbiome atlas model msp_1382, a genome-scale metabolic model of Clostridiales bacterium CIM:MAG 1534 (metagenomic species pangenome msp_1382): 3 reactions.
The model file names no subsystems; reactions are grouped by the subsystem or pathway that their identifiers have in BiGG, VMH, KEGG or MetaCyc, so a group may be only a fragment of its pathway.

- PPi + Biotinyl-5-AMP → ATP + H+ + BIOT in the cytosol. Biotin:CoA ligase (AMP-forming) (EC 6.2.1.11, 6.3.4.9, 6.3.4.10, 6.3.4.11, 6.3.4.15), no gene assigned.
- L-Alanine + H+ + Pimeloyl-CoA → CoA + CO2 + 8-Amino-7-oxononanoate in the cytosol. 6-Carboxyhexanoyl-CoA:L-alanine C-carboxyhexanoyltransferase (EC 2.3.1.47), no gene assigned.
- Biotinyl-5-AMP + Apo-[carboxylase] → AMP + Holo-[carboxylase] in the cytosol. Biotinyl-5'-AMP:apo-[carboxylase] ligase (AMP-forming) (EC 6.3.4.9, 6.3.4.10, 6.3.4.11, 6.3.4.15), no gene assigned.

Subsystem: Biotin metabolism